KBase model GCF_000565215.1: Tyrosine metabolism
Organism: Spiroplasma sabaudiense Ar-1343
4 reactions.
The model file names no subsystems; reactions are grouped by the subsystem or pathway that their identifiers have in BiGG, VMH, KEGG or MetaCyc, so a group may be only a fragment of its pathway.

reaction | equation | compartment | EC | gene rule | PMID
rxn00801_c0: 3-fumarylpyruvate fumarylhydrolase | Pyruvate + H+ + Fumarate -> H2O + 3-Fumarylpyruvate | cytosol | 3.7.1.-, 3.7.1.20, 3.7.1.5 | - | -
rxn02728_c0: 3-Maleylpyruvate cis-trans-isomerase | 3-Fumarylpyruvate -> Maleylpyruvate | cytosol | 5.2.1.2, 5.2.1.4 | - | -
rxn01919_c0: Gentisate:oxygen 1,2-oxidoreductase (decyclizing) | H+ + Maleylpyruvate -> O2 + Gentisate | cytosol | 1.13.11.4 | - | -
rxn00530_c0: L-tyrosine ammonia-lyase (trans-p-hydroxycinnamate-forming) | NH3 + 4-Coumarate -> L-Tyrosine | cytosol | 4.3.1.23, 4.3.1.25 | - | -